GCA_001729785.1 (dienerlab/2026_strain_course): Escherichia coli serotype O:1B/Salmonella enterica serotype O:42 O antigen biosynthesis
Organism: an organism or community that the file does not name
4 reactions and 2 genes.

reaction | equation | compartment | EC | gene rule | PMID
UDP-N-acetyl-D-glucosamine 2-epimerase | H2O + UDP-N-acetylglucosamine -> UDP + N-Acetyl-D-mannosamine | cytosol | 5.1.3.14 | CP017183_1_164 | -
UDP-N-acetyl-D-glucosamine 2-epimerase | UDP-N-acetylglucosamine <-> UDP-N-acetyl-D-mannosamine | cytosol | 5.1.3.14 | CP017183_1_164 | -
N-acetyl-D-mannosamine N-acetylmannosaminohydrolase | H2O + UDP-N-acetyl-D-mannosamine -> UDP + N-Acetyl-D-mannosamine | cytosol | 5.1.3.14 | CP017183_1_164 | -
UDP-N-acetyl-D-glucosamine:undecaprenyl-phosphate N-acetyl-D-glucosamine phosphotransferase | UDP-N-acetylglucosamine + Undecaprenylphosphate <-> UMP + Undecaprenyl diphospho N-acetyl-glucosamine | cytosol | 2.7.8.33 | CP017183_1_162 | -